# Starch and sucrose metabolism - Chlamydia trachomatis L2b/Ams2
KEGG pathway ctla00500
Organism: Chlamydia trachomatis L2b/Ams2 (Prokaryotes > Bacteria > Chlamydiota > Chlamydia)
Projected from a reference pathway through KEGG orthologs, so not all of it need apply to this organism.
Class: Metabolism > Carbohydrate metabolism

[Glycogen biosynthesis, glucose-1P => glycogen/starch (module M00854, complete in this genome)]
(1) D-Glucose 1-phosphate => UDP-glucose. Reaction R00289. No gene is listed for this step.
(2) UDP-glucose => Amylose. Reaction R00292. No gene is listed for this step.
(3) From the substrate of step 1: D-Glucose 1-phosphate => ADP-glucose. ATP + D-Glucose 1-phosphate <=> Diphosphate + ADP-glucose (R00948, EC 2.7.7.27). Catalysed by glucose-1-phosphate adenylyltransferase: L2BAMS2_00513.
(4) ADP-glucose => Amylose. ADP-glucose + Amylose <=> ADP + Amylose (R02421, EC 2.4.1.21). Catalysed by starch synthase: L2BAMS2_00846.
(5) Amylose <=> Starch (R02110, EC 2.4.1.18). Catalysed by 1,4-alpha-glucan branching enzyme: L2BAMS2_00925.

[Further reactions]
- Starch => Maltodextrin. Starch + n H2O <=> (n+1) Maltodextrin (R11261, EC 3.2.1.68). Catalysed by isoamylase: L2BAMS2_00044.
- Starch => D-Glucose 1-phosphate. Starch + Orthophosphate <=> Amylose + D-Glucose 1-phosphate (R02111, EC 2.4.1.1). Catalysed by glycogen phosphorylase: L2BAMS2_00253; 4-alpha-glucanotransferase: L2BAMS2_00088.
- D-Glucose 6-phosphate <=> D-Fructose 6-phosphate (R00771, EC 5.3.1.9). Catalysed by glucose-6-phosphate isomerase: L2BAMS2_00391.
- Maltose => D-Glucose + Amylose. Amylose + n D-Glucose <=> n Maltose (R05196, EC 2.4.1.25). Catalysed by 4-alpha-glucanotransferase: L2BAMS2_00088.

[Compounds on the reference map, across all species]
UDP-glucose; D-Glucose; D-Fructose 6-phosphate; Sucrose; D-Glucose 6-phosphate; D-Fructose; D-Glucose 1-phosphate; Cellobiose; Maltose; Isomaltose; Starch; Dextran; GDP-glucose; ADP-glucose; CDP-glucose; beta-D-Glucose 1-phosphate; alpha,alpha'-Trehalose 6-phosphate; Amylose; Dextrin; Cellulose; beta-D-Glucoside; 1,3-beta-D-Glucan; Cyclomaltodextrin; alpha,alpha-Trehalose; alpha-D-Glucose 1,6-bisphosphate; Levanbiose; Cellodextrin; Maltodextrin; Sucrose 6'-phosphate; Maltose 6'-phosphate; (2,1-beta-D-Fructosyl)n; 6-Phospho-beta-D-glucosyl-(1,4)-D-glucose; 3-Ketosucrose; Levan; 1-alpha-D-[(1->4)-alpha-D-Glucosyl](n-1)-alpha-D-glucopyranoside; Sucrose 6-phosphate; alpha-Maltose 1-phosphate

[Modules complete in this genome]
- Glycogen biosynthesis, glucose-1P => glycogen/starch (M00854)

[Related pathways]
- Glycolysis / Gluconeogenesis; Mycolic acid biosynthesis; Amino sugar and nucleotide sugar metabolism
